Fatty acid synthesis in Bacillus subtilis
Subsystem of Bacillus subtilis (jmcamza/biotech-strains-gems), a genome-scale metabolic model of Bacillus subtilis. It holds 10 reactions and 9 genes.
The model file names no subsystems; reactions are grouped by the subsystem or pathway that their identifiers have in BiGG, VMH, KEGG or MetaCyc, so a group may be only a fragment of its pathway.

1. Fatty acid biosynthesis (n-C20:0)
   3 H+ + Malonyl-[acyl-carrier protein] + 2 Nicotinamide adenine dinucleotide phosphate - reduced + Octadecanoyl-ACP (n-C18:0ACP) => Acyl carrier protein + CO2 + H2O + 2 Nicotinamide adenine dinucleotide phosphate + Eicosanoyl-ACP (n-C20:0)  (cytosol)

2. B-ketoacyl synthetase (Iso-C14:0), EC 2.3.1.41
   14 H+ + 5 Malonyl-CoA + 10 Nicotinamide adenine dinucleotide phosphate - reduced + Isobutyryl-CoA => 5 CO2 + 6 Coenzyme A + 4 H2O + 10 Nicotinamide adenine dinucleotide phosphate + Fatty acid (Iso-C14:0)  (cytosol)
   Genes: (WP_003151242.1 and WP_013351496.1 and WP_013351724.1 and WP_013351817.1 and WP_013352231.1 and WP_013352232.1) or (WP_013351816.1 and WP_013351817.1 and WP_013351851.1 and WP_013352231.1 and WP_013352232.1 and WP_014469755.1)

3. B-ketoacyl synthetase (Iso-C17:0), EC 2.3.1.41
   17 H+ + 6 Malonyl-CoA + 12 Nicotinamide adenine dinucleotide phosphate - reduced + Isovaleryl-CoA => 6 CO2 + 7 Coenzyme A + 5 H2O + 12 Nicotinamide adenine dinucleotide phosphate + Fatty acid (Iso-C17:0)  (cytosol)
   Genes: (WP_003151242.1 and WP_013351496.1 and WP_013351724.1 and WP_013351817.1 and WP_013352231.1 and WP_013352232.1) or (WP_013351816.1 and WP_013351817.1 and WP_013351851.1 and WP_013352231.1 and WP_013352232.1 and WP_014469755.1)

4. B-ketoacyl synthetase (Anteiso-C17:0), EC 2.3.1.41
   17 H+ + 6 Malonyl-CoA + 12 Nicotinamide adenine dinucleotide phosphate - reduced + 2-Methylbutanoyl-CoA => 6 CO2 + 7 Coenzyme A + 5 H2O + 12 Nicotinamide adenine dinucleotide phosphate + Fatty acid (Anteiso-C17:0)  (cytosol)
   Genes: (WP_013351817.1 and WP_013351851.1 and WP_013352231.1 and WP_013352232.1 and WP_014469755.1) or (WP_003151242.1 and WP_013351496.1 and WP_013351724.1 and WP_013351817.1 and WP_013352231.1 and WP_013352232.1)

5. B-ketoacyl synthetase (octadecanoate), EC 2.3.1.41
   Acetyl-CoA + 23 H+ + 8 Malonyl-CoA + 16 Nicotinamide adenine dinucleotide phosphate - reduced => 8 CO2 + 9 Coenzyme A + 7 H2O + 16 Nicotinamide adenine dinucleotide phosphate + Octadecanoate (n-C18:0)  (cytosol)
   Genes: (WP_003151242.1 and WP_013351496.1 and WP_013351724.1 and WP_013351817.1 and WP_013352231.1 and WP_013352232.1) or (WP_013351816.1 and WP_013351817.1 and WP_013351851.1 and WP_013352231.1 and WP_013352232.1 and WP_014469755.1)

6. B-ketoacyl synthetase (n-C18:1)
   Acetyl-CoA + 22 H+ + 8 Malonyl-CoA + 15 Nicotinamide adenine dinucleotide phosphate - reduced => 8 CO2 + 9 Coenzyme A + 7 H2O + 15 Nicotinamide adenine dinucleotide phosphate + Octadecenoate (n-C18:1)  (cytosol)
   Genes: (WP_003151242.1 and WP_013351496.1 and WP_013351724.1 and WP_013351817.1 and WP_013352231.1 and WP_013352232.1) or (WP_013351816.1 and WP_013351817.1 and WP_013351851.1 and WP_013352231.1 and WP_013352232.1 and WP_014469755.1)

7. B-ketoacyl synthetase (Iso-C15:0), EC 2.3.1.41
   14 H+ + 5 Malonyl-CoA + 10 Nicotinamide adenine dinucleotide phosphate - reduced + Isovaleryl-CoA => 5 CO2 + 6 Coenzyme A + 4 H2O + 10 Nicotinamide adenine dinucleotide phosphate + Fatty acid (Iso-C15:0)  (cytosol)
   Genes: (WP_003151242.1 and WP_013351496.1 and WP_013351724.1 and WP_013351817.1 and WP_013352231.1 and WP_013352232.1) or (WP_013351816.1 and WP_013351817.1 and WP_013351851.1 and WP_013352231.1 and WP_013352232.1 and WP_014469755.1)

8. B-ketoacyl synthetase (Anteiso-C15:0), EC 2.3.1.41
   14 H+ + 5 Malonyl-CoA + 10 Nicotinamide adenine dinucleotide phosphate - reduced + 2-Methylbutanoyl-CoA => 5 CO2 + 6 Coenzyme A + 4 H2O + 10 Nicotinamide adenine dinucleotide phosphate + Fatty acid (Anteiso-C15:0)  (cytosol)
   Genes: (WP_003151242.1 and WP_013351496.1 and WP_013351724.1 and WP_013351817.1 and WP_013352231.1 and WP_013352232.1) or (WP_013351816.1 and WP_013351817.1 and WP_013351851.1 and WP_013352231.1 and WP_013352232.1 and WP_014469755.1)

9. B-ketoacyl synthetase (Iso-C16:0), EC 2.3.1.41
   17 H+ + 6 Malonyl-CoA + 12 Nicotinamide adenine dinucleotide phosphate - reduced + Isobutyryl-CoA => 6 CO2 + 7 Coenzyme A + 5 H2O + 12 Nicotinamide adenine dinucleotide phosphate + Fatty acid (iso-C16:0)  (cytosol)
   Genes: (WP_003151242.1 and WP_013351496.1 and WP_013351724.1 and WP_013351817.1 and WP_013352231.1 and WP_013352232.1) or (WP_013351816.1 and WP_013351817.1 and WP_013351851.1 and WP_013352231.1 and WP_013352232.1 and WP_014469755.1)

10. B-ketoacyl synthetase (n-C16:1)
   Acetyl-CoA + 19 H+ + 7 Malonyl-CoA + 13 Nicotinamide adenine dinucleotide phosphate - reduced => 7 CO2 + 8 Coenzyme A + 6 H2O + Hexadecenoate (n-C16:1) + 13 Nicotinamide adenine dinucleotide phosphate  (cytosol)
   Genes: (WP_003151242.1 and WP_013351496.1 and WP_013351724.1 and WP_013351817.1 and WP_013352231.1 and WP_013352232.1) or (WP_013351816.1 and WP_013351817.1 and WP_013351851.1 and WP_013352231.1 and WP_013352232.1 and WP_014469755.1)

Genes: WP_003151242.1, WP_013351496.1, WP_013351724.1, WP_013351817.1, WP_013352231.1, WP_013352232.1, WP_013351816.1, WP_013351851.1, WP_014469755.1